One subsystem of filtered-Reactions.tbl (DriesClose/Validation-PaRMMoSaHN), a genome-scale metabolic model of an organism or community that the file does not name: 4 reactions and 2 genes.

reaction | equation | compartment | EC | gene rule | PMID
(R)-4'-Phosphopantothenate:L-cysteine ligase | CTP + L-Cysteine + 4-phosphopantothenate → 2 H+ + PPi + CMP + (R)-4'-Phosphopantothenoyl-L-cysteine | cytosol | 6.3.2.5 | BPNJPA_13175 | -
N-[(R)-4'-Phosphopantothenoyl]-L-cysteine carboxy-lyase | H+ + (R)-4'-Phosphopantothenoyl-L-cysteine → CO2 + Phosphopantetheine | cytosol | 4.1.1.36 | BPNJPA_13175 | -
ATP:pantetheine-4'-phosphate adenylyltransferase | ATP + Phosphopantetheine ⇌ PPi + Dephospho-CoA | cytosol | 2.7.7.3 | BPNJPA_07365 | -
(R)-4'-Phosphopantothenate:L-cysteine ligase | ATP + L-Cysteine + 4-phosphopantothenate → 2 H+ + AMP + PPi + (R)-4'-Phosphopantothenoyl-L-cysteine | cytosol | 6.3.2.5 | BPNJPA_13175 | -

Genes: BPNJPA_07365, BPNJPA_13175

Subsystem: coenzyme A biosynthesis I (prokaryotic)